biotin biosynthesis I in an organism or community that the file does not name
Subsystem of E. coli MG1655 (complicatedZ/CGP), a genome-scale metabolic model of an organism or community that the file does not name. It holds 10 reactions and 7 genes.
The model file names no subsystems; reactions are grouped by the subsystem or pathway that their identifiers have in BiGG, VMH, KEGG or MetaCyc, so a group may be only a fragment of its pathway.

- S-Adenosyl-L-methionine + Malonyl-acyl-carrierprotein- <=> S-Adenosyl-homocysteine + Malonyl-acp-methyl-ester in the cytosol. rxn41452_c0 (EC 2.1.1.197), encoded by JFOAJCFA_00833.
- Malonyl-acyl-carrierprotein- + Malonyl-acp-methyl-ester <=> CO2 + ACP + 3-Ketoglutaryl-ACP-methyl-ester in the cytosol. 3-oxo-glutaryl-[acp] methyl ester synthase, encoded by JFOAJCFA_02458 or JFOAJCFA_01161.
- NADPH + H+ + 3-Ketoglutaryl-ACP-methyl-ester <=> NADP + 3-Hydroxyglutaryl-ACP-methyl-ester in the cytosol. 3-oxo-glutaryl-[acp] methyl ester reductase (EC 1.1.1.100), encoded by JFOAJCFA_01159.
- 3-Hydroxyglutaryl-ACP-methyl-ester => H2O + Enoylglutaryl-ACP-methyl-esters in the cytosol. RXN-11477 (EC 4.2.1.59), encoded by JFOAJCFA_00187.
- NADPH + H+ + Enoylglutaryl-ACP-methyl-esters <=> NADP + Glutaryl-ACP-methyl-esters in the cytosol. RXN-11478 (EC 1.3.1.10), encoded by JFOAJCFA_01370.
- Malonyl-acyl-carrierprotein- + Glutaryl-ACP-methyl-esters => CO2 + ACP + 3-Ketopimeloyl-ACP-methyl-esters in the cytosol. RXN-11479 (EC 2.3.1.41), encoded by JFOAJCFA_02458.
- NADPH + H+ + 3-Ketopimeloyl-ACP-methyl-esters <=> NADP + 3-hydroxypimeloyl-ACP-methyl-esters in the cytosol. 3-oxo-pimeloyl-[acp] methyl ester reductase (EC 1.1.1.100), encoded by JFOAJCFA_01159.
- 3-hydroxypimeloyl-ACP-methyl-esters => H2O + Enoylpimeloyl-ACP-methyl-esters in the cytosol. RXN-11481 (EC 4.2.1.59), encoded by JFOAJCFA_00187.
- NADPH + H+ + Enoylpimeloyl-ACP-methyl-esters <=> NADP + O-[S-(6-methoxycarbonylhexanoyl)pantetheine-4'-phosphoryl]-L-serine(1-) residue in the cytosol. RXN-11482 (EC 1.3.1.10), encoded by JFOAJCFA_01370.
- 2 S-Adenosyl-L-methionine + L-Cysteine + Dethiobiotin => L-Alanine + 2 L-Methionine + BIOT + 2 5'-Deoxyadenosine in the cytosol. biotin synthase (EC 2.8.1.6), encoded by JFOAJCFA_00831.